AGORA2 Klebsiella pneumoniae subsp pneumoniae KPNIH21: Glycolysis/gluconeogenesis
Organism: Klebsiella pneumoniae subsp pneumoniae KPNIH21
38 reactions and 109 genes.
Reactions are grouped by the subsystem they have in other AGORA2 strains.

- H2O + Salicin 6-phosphate → 2-(Hydroxymethyl)phenol + D-Glucose 6-phosphate in the cytoplasm. 6-phospho-beta-glucosidase (EC 3.2.1.86), encoded by KPNIH21_RS17160 or WP_002901977.1 or KPNIH21_RS14275 or WP_002914970.1 or WP_002914881.1 or KPNIH21_RS25735 or WP_002912837.1 or WP_002916322.1 or KPNIH21_RS14180 or WP_002913829.1 or KPNIH21_RS24695 or KPNIH21_RS27845 or KPNIH21_RS07205 or WP_002886908.1 or WP_002895865.1 or WP_004148093.1. MetaNetX MNXR68225.
- D-Glucose 6-phosphate ⇌ beta-D-glucose 6-phosphate in the cytoplasm. alpha-D-Glucose 6-phosphate ketol-isomerase (EC 5.3.1.9), encoded by WP_002884631.1 or KPNIH21_RS16125. MetaNetX MNXR69084.
- beta-D-glucose 6-phosphate ⇌ D-Fructose 6-phosphate in the cytoplasm. beta-D-Glucose 6-phosphate ketol-isomerase (EC 5.3.1.9), encoded by KPNIH21_RS16125 or WP_002884631.1. MetaNetX MNXR82946.
- ATP + D-Fructose 6-phosphate → ADP + D-Fructose 1,6-bisphosphate + H+ in the cytoplasm. Phosphofructokinase (EC 2.7.1.11), encoded by KPNIH21_RS15830 or KPNIH21_RS04290 or KPNIH21_RS06040. MetaNetX MNXR102507.
- D-Fructose 1,6-bisphosphate ⇌ Dihydroxyacetone phosphate + Glyceraldehyde 3-phosphate in the cytoplasm. Fructose-Bisphosphate Aldolase (EC 4.1.2.13), encoded by KPNIH21_RS23835 or KPNIH21_RS08810 or KPNIH21_RS25605. Rhea 14732; KEGG R01068; MetaNetX MNXR99459.
- Dihydroxyacetone phosphate ⇌ Glyceraldehyde 3-phosphate in the cytoplasm. Triose-Phosphate Isomerase (EC 5.3.1.1), encoded by KPNIH21_RS07090 or KPNIH21_RS03320 or WP_002914818.1. KEGG R01015; MetaNetX MNXR104918.
- Glyceraldehyde 3-phosphate + NAD+ + phosphate ⇌ 3-Phospho-D-glyceroyl phosphate + H+ + NADH in the cytoplasm. Glyceraldehyde-3-Phosphate Dehydrogenase (EC 1.2.1.12, 1.2.1.59), encoded by KPNIH21_RS18875 or KPNIH21_RS20035 or KPNIH21_RS03860. Rhea 10303; KEGG R01061; MetaNetX MNXR100040.
- 3-Phospho-D-glyceroyl phosphate + H2O → 3-Phospho-D-glycerate + H+ + phosphate in the cytoplasm. Acylphosphatase (EC 3.6.1.7), encoded by KPNIH21_RS21925. KEGG R01515; MetaNetX MNXR95410.
- 3-Phospho-D-glycerate + ATP ⇌ 3-Phospho-D-glyceroyl phosphate + ADP in the cytoplasm. Phosphoglycerate Kinase (EC 2.7.2.3), encoded by KPNIH21_RS08805 or WP_002916508.1. Rhea 14804; KEGG R01512; MetaNetX MNXR102538.
- Glyceraldehyde 3-phosphate + NADP+ + phosphate ⇌ 3-Phospho-D-glyceroyl phosphate + H+ + NADPH in the cytoplasm. D-Glyceraldehyde-3-phosphate:NADP+ oxidoreductase(phosphorylating) (EC 1.2.1.13, 1.2.1.59), encoded by KPNIH21_RS03630 or KPNIH21_RS19275 or KPNIH21_RS21880. MetaNetX MNXR50925.
- D-Glycerate 2-phosphate ⇌ 3-Phospho-D-glycerate in the cytoplasm. Phosphoglycerate Mutase (EC 5.4.2.1, 5.4.2.11, 5.4.2.12), encoded by KPNIH21_RS27445 or KPNIH21_RS12370 or KPNIH21_RS17710 or WP_004152046.1 or KPNIH21_RS08335. Rhea 15904; KEGG R01518; MetaNetX MNXR102547.
- D-Fructose 1,6-bisphosphate + H2O → D-Fructose 6-phosphate + phosphate in the cytoplasm. Fructose-Bisphosphatase (EC 3.1.3.11), encoded by KPNIH21_RS03300 or KPNIH21_RS17040 or KPNIH21_RS02025. MetaNetX MNXR99465.
- D-Glucose 6-phosphate ⇌ D-Fructose 6-phosphate in the cytoplasm. Glucose-6-Phosphate Isomerase (EC 5.3.1.9), encoded by WP_002884631.1 or KPNIH21_RS16125. MetaNetX MNXR102535.
- D-Glucose 1-phosphate ⇌ D-Glucose 6-phosphate in the cytoplasm. Phosphoglucomutase (EC 5.4.2.2, 5.4.2.5, 5.4.2.8), encoded by KPNIH21_RS27190. KEGG R08639; MetaNetX MNXR102548.
- H2O + Salicin 6-phosphate → 2-(Hydroxymethyl)phenol + beta-D-glucose 6-phosphate in the cytoplasm. Salicin 6 phosphate glucohydrolase (EC 3.2.1.86), encoded by KPNIH21_RS21045 or WP_002912837.1 or WP_002916322.1 or KPNIH21_RS14180 or KPNIH21_RS25735 or WP_002914881.1 or WP_002914970.1 or WP_002901977.1 or KPNIH21_RS14275 or KPNIH21_RS17160 or WP_004148093.1 or WP_002895865.1 or KPNIH21_RS07205 or WP_002886908.1 or KPNIH21_RS27845 or WP_002913829.1 or KPNIH21_RS24695 or WP_004148093.1 or WP_002895865.1 or KPNIH21_RS07205 or WP_002886908.1 or WP_002913829.1 or KPNIH21_RS24695 or KPNIH21_RS27845 or KPNIH21_RS25735 or WP_002912837.1 or WP_002916322.1 or KPNIH21_RS14180 or WP_002914970.1 or WP_002914881.1 or KPNIH21_RS14275 or WP_002901977.1 or KPNIH21_RS17160. MetaNetX MNXR54928.
- Arbutin 6-phosphate + H2O → D-Glucose 6-phosphate + Hydroquinone in the cytoplasm. Arbutin 6-phosphate glucohydrolase (EC 3.2.1.86), encoded by WP_002895865.1 or WP_004148093.1 or WP_002886908.1 or KPNIH21_RS07205 or KPNIH21_RS27845 or KPNIH21_RS24695 or WP_002913829.1 or KPNIH21_RS14180 or WP_002916322.1 or WP_002912837.1 or KPNIH21_RS25735 or WP_002914881.1 or WP_002914970.1 or KPNIH21_RS14275 or WP_002901977.1 or KPNIH21_RS17160. MetaNetX MNXR80352.
- Arbutin 6-phosphate + H2O → beta-D-glucose 6-phosphate + Hydroquinone in the cytoplasm. Arbutin 6-phosphate glucohydrolase (EC 3.2.1.86), encoded by KPNIH21_RS21045 or WP_002914970.1 or WP_002914881.1 or KPNIH21_RS25735 or WP_002912837.1 or WP_002916322.1 or KPNIH21_RS14180 or KPNIH21_RS17160 or KPNIH21_RS14275 or WP_002901977.1 or KPNIH21_RS07205 or WP_002886908.1 or WP_004148093.1 or WP_002895865.1 or WP_002913829.1 or KPNIH21_RS24695 or KPNIH21_RS27845 or WP_002914970.1 or WP_002914881.1 or KPNIH21_RS25735 or WP_002916322.1 or KPNIH21_RS14180 or WP_002912837.1 or KPNIH21_RS17160 or KPNIH21_RS14275 or WP_002901977.1 or WP_002886908.1 or KPNIH21_RS07205 or WP_004148093.1 or WP_002895865.1 or KPNIH21_RS24695 or WP_002913829.1 or KPNIH21_RS27845. MetaNetX MNXR79708.
- Ethanol + NAD+ ⇌ Acetaldehyde + H+ + NADH in the cytoplasm. alcohol dehydrogenase (ethanol) (EC 1.1.1.1, 1.1.1.71), encoded by WP_002901258.1 or KPNIH21_RS19310 or KPNIH21_RS18065 or KPNIH21_RS22665 or KPNIH21_RS07055 or KPNIH21_RS24420 or WP_002901714.1 or WP_002886990.1 or KPNIH21_RS25240 or WP_004151585.1 or WP_002904422.1 or KPNIH21_RS15910 or WP_004151427.1 or WP_004151164.1 or WP_002901258.1 or KPNIH21_RS19310 or KPNIH21_RS18065 or KPNIH21_RS22665 or KPNIH21_RS24420 or KPNIH21_RS07055 or WP_002901714.1 or WP_002886990.1 or WP_004151585.1 or KPNIH21_RS25240 or WP_002904422.1 or KPNIH21_RS15910 or WP_004151427.1 or WP_004151164.1. Rhea 25293; KEGG R00754; MetaNetX MNXR95725.
- Acetaldehyde + H2O + NAD+ → Acetate + 2 H+ + NADH in the cytoplasm. Aldehyde Dehydrogenase (Acetaldehyde, NAD) (EC 1.2.1.3, 1.2.1.5), encoded by WP_002901243.1 or KPNIH21_RS08775 or KPNIH21_RS20735 or WP_002915818.1 or KPNIH21_RS13480 or WP_004151035.1 or WP_004151810.1 or WP_004151779.1 or WP_004150814.1 or WP_004152003.1 or WP_004151568.1. Rhea 25297; KEGG R00710; MetaNetX MNXR95749.
- Acetate + ATP + CoA → Acetyl-CoA + AMP + Diphosphate in the cytoplasm. Acetyl Coenzyme A Synthetase (EC 6.2.1.1), encoded by KPNIH21_RS16460 or WP_002885145.1. Rhea 23179; KEGG R00235; MetaNetX MNXR95413.
- S-Acetyldihydrolipoamide + CoA ⇌ Acetyl-CoA + dihydrolipoamide in the cytoplasm. pyruvate dehydrogenase (dihydrolipoamide) reversible (EC 2.3.1.12), encoded by KPNIH21_RS09720 or KPNIH21_RS12920. MetaNetX MNXR55828.
- dihydrolipoamide + NAD+ → H+ + lipoamide + NADH in the cytoplasm. pyruvate dehydrogenase (dihydrolipoamide dehydrogenase) (EC 1.8.1.4), encoded by KPNIH21_RS12925 or WP_004151782.1. MetaNetX MNXR55548.
- Acetaldehyde + Thiamine diphosphate ⇌ Hydroxy ethyl Thiamin diphosphate in the cytoplasm. Thiamin diphosphate carboxylase, encoded by KPNIH21_RS14690 or KPNIH21_RS14690. MetaNetX MNXR73687.
- D-Glyceraldehyde + H2O + NAD+ → D-glycerate + 2 H+ + NADH in the cytoplasm. aldehyde dehydrogenase D glyceraldehyde NAD, encoded by WP_002915818.1 or KPNIH21_RS20735 or KPNIH21_RS08775 or WP_002901243.1 or KPNIH21_RS13480 or WP_004151779.1 or WP_004151810.1 or WP_004151035.1 or WP_004151568.1 or WP_004150814.1 or WP_004152003.1.
- 6-Phospho-beta-D-glucosyl-(1,4)-D-glucose + H2O → D-Glucose 6-phosphate + D-glucose in the cytoplasm. 6-phospho-beta-glucosidase (EC 3.2.1.86), encoded by WP_004148093.1 or WP_002895865.1 or KPNIH21_RS07205 or WP_002886908.1 or WP_002913829.1 or KPNIH21_RS24695 or KPNIH21_RS27845 or KPNIH21_RS25735 or WP_002912837.1 or KPNIH21_RS14180 or WP_002916322.1 or WP_002914970.1 or WP_002914881.1 or WP_002901977.1 or KPNIH21_RS14275 or KPNIH21_RS17160 or KPNIH21_RS17160 or WP_002901977.1 or KPNIH21_RS14275 or WP_002914970.1 or WP_002914881.1 or KPNIH21_RS25735 or KPNIH21_RS14180 or WP_002916322.1 or WP_002912837.1 or KPNIH21_RS24695 or WP_002913829.1 or KPNIH21_RS27845 or KPNIH21_RS07205 or WP_002886908.1 or WP_004148093.1 or WP_002895865.1. MetaNetX MNXR93692.
- beta D-glucose ⇌ D-glucose in the cytoplasm. aldose 1-epimerase (glucose), reversible (EC 5.1.3.3), encoded by WP_002914015.1 or KPNIH21_RS27450 or KPNIH21_RS27465. MetaNetX MNXR93728.
- ATP + D-glucose → ADP + D-Glucose 6-phosphate + H+ in the cytoplasm. Hexokinase (D-Glucose:ATP) (EC 2.7.1.1, 2.7.1.2), encoded by KPNIH21_RS06070 or KPNIH21_RS14700 or WP_002913377.1. Rhea 17828; KEGG R00299; MetaNetX MNXR100612.
- D-Glycerate 2-phosphate ⇌ H2O + Phosphoenolpyruvate in the cytoplasm. Enolase (EC 4.2.1.11), encoded by KPNIH21_RS09420 or WP_002915213.1 or WP_004151109.1 or KPNIH21_RS26145. Rhea 10167; KEGG R00658; MetaNetX MNXR97932.
- ADP + H+ + Phosphoenolpyruvate → ATP + Pyruvate in the cytoplasm. Pyruvate Kinase (EC 2.7.1.40), encoded by WP_002908859.1 or KPNIH21_RS15570 or WP_002911440.1 or KPNIH21_RS07720. Rhea 18160; KEGG R00200; MetaNetX MNXR103371.
- L-lactate + NAD+ ⇌ H+ + NADH + Pyruvate in the cytoplasm. L-Lactate Dehydrogenase (EC 1.1.1.27), encoded by WP_002904491.1 or KPNIH21_RS19290 or KPNIH21_RS15630 or KPNIH21_RS08370 or KPNIH21_RS08370 or KPNIH21_RS15630 or KPNIH21_RS19290 or WP_002904491.1. Rhea 23447; KEGG R00703; MetaNetX MNXR101040.
- ATP + H2O + Pyruvate → AMP + 2 H+ + Phosphoenolpyruvate + phosphate in the cytoplasm. phosphoenolpyruvate synthase (EC 2.7.9.2), encoded by WP_002909055.1 or KPNIH21_RS15715. MetaNetX MNXR4414.
- ATP + D-Fructose 1-phosphate → ADP + D-Fructose 1,6-bisphosphate + H+ in the cytoplasm. fructose-1-phosphate kinase (EC 2.7.1.56), encoded by (unknown gene and (WP_002917970.1 or KPNIH21_RS25845 or WP_002912941.1)) or KPNIH21_RS27455 or WP_002895144.1. MetaNetX MNXR2301.
- D-Glucose 1-phosphate + H2O → D-glucose + phosphate in the cytoplasm. Glucose-1-phosphatase, irreversible, encoded by KPNIH21_RS21805.
- ATP + D-Glucose 1-phosphate + H+ → ADP alpha-D-glucoside(2-) + Diphosphate in the cytoplasm. glucose-1-phosphate adenylyltransferase (EC 2.7.7.27), encoded by unknown gene and (WP_004151409.1 or KPNIH21_RS22300). MetaNetX MNXR33815.
- ATP + beta D-glucose → ADP + beta-D-glucose 6-phosphate + H+ in the cytoplasm. ATPD-glucose 6-phosphotransferase (EC 2.7.1.1), encoded by KPNIH21_RS14700 or WP_002913377.1 or KPNIH21_RS06070. MetaNetX MNXR5673.
- 3-Phospho-D-erythronate ⇌ H2O + Phosphoenol-4-deoxy-3-tetrulosonate in the cytoplasm. 3-Phospho-D-erythronate hydro-lyase, encoded by WP_004151109.1 or KPNIH21_RS26145.
- GTP + Oxaloacetate → CO2 + GDP + Phosphoenolpyruvate in the cytoplasm. Phosphoenolpyruvate Carboxykinase (GTP) (EC 4.1.1.32), encoded by KPNIH21_RS08215 or WP_002922591.1. MetaNetX MNXR69652.
- ATP + D-Tagatose 6-phosphate → ADP + H+ + D-Tagatose 1,6-biphosphate in the cytoplasm. Phosphofructokinase (EC 2.7.1.11), encoded by (unknown gene and (WP_002917970.1 or KPNIH21_RS25845 or WP_002912941.1)) or KPNIH21_RS06040 or KPNIH21_RS04290 or WP_002910406.1 or KPNIH21_RS27455 or WP_002895144.1. MetaNetX MNXR4173.

Genes: KPNIH21_RS17160, WP_002901977.1, KPNIH21_RS14275, WP_002914970.1, WP_002914881.1, KPNIH21_RS25735, WP_002912837.1, WP_002916322.1, KPNIH21_RS14180, WP_002913829.1, KPNIH21_RS24695, KPNIH21_RS27845, KPNIH21_RS07205, WP_002886908.1, WP_002895865.1, WP_004148093.1, KPNIH21_RS21045, KPNIH21_RS16460, WP_002885145.1, KPNIH21_RS21925, WP_002901258.1, KPNIH21_RS19310, KPNIH21_RS18065, KPNIH21_RS22665, KPNIH21_RS07055, KPNIH21_RS24420, WP_002901714.1, WP_002886990.1, KPNIH21_RS25240, WP_004151585.1, WP_002904422.1, KPNIH21_RS15910, WP_004151427.1, WP_004151164.1, WP_002901243.1, KPNIH21_RS08775, KPNIH21_RS20735, WP_002915818.1, KPNIH21_RS13480, WP_004151035.1, WP_004151810.1, WP_004151779.1, WP_004150814.1, WP_004152003.1, WP_004151568.1, KPNIH21_RS09420, WP_002915213.1, WP_004151109.1, KPNIH21_RS26145, KPNIH21_RS23835, KPNIH21_RS08810, KPNIH21_RS25605, KPNIH21_RS03300, KPNIH21_RS17040, KPNIH21_RS02025, WP_002917970.1, KPNIH21_RS25845, WP_002912941.1, KPNIH21_RS27455, WP_002895144.1, KPNIH21_RS21805, WP_002884631.1, KPNIH21_RS16125, WP_002914015.1, KPNIH21_RS27450, KPNIH21_RS27465, KPNIH21_RS18875, KPNIH21_RS20035, KPNIH21_RS03860, KPNIH21_RS03630, KPNIH21_RS19275, KPNIH21_RS21880, WP_004151409.1, KPNIH21_RS22300, KPNIH21_RS06070, KPNIH21_RS14700, WP_002913377.1, WP_002904491.1, KPNIH21_RS19290, KPNIH21_RS15630, KPNIH21_RS08370, KPNIH21_RS09720, KPNIH21_RS12920, KPNIH21_RS12925, WP_004151782.1, KPNIH21_RS08215, WP_002922591.1, KPNIH21_RS15830, KPNIH21_RS04290, KPNIH21_RS06040, WP_002910406.1, KPNIH21_RS08805, WP_002916508.1, KPNIH21_RS27445, KPNIH21_RS12370, KPNIH21_RS17710, WP_004152046.1, KPNIH21_RS08335, KPNIH21_RS27190, WP_002909055.1, KPNIH21_RS15715, WP_002908859.1, KPNIH21_RS15570, WP_002911440.1, KPNIH21_RS07720, KPNIH21_RS14690, KPNIH21_RS07090, KPNIH21_RS03320, WP_002914818.1